Pentose phosphate pathway in Campylobacter coli LMG 9860
Subsystem of AGORA2 Campylobacter coli LMG 9860, a genome-scale metabolic model of Campylobacter coli LMG 9860, version 2.01. It holds 8 reactions and 11 genes.

1. Sedoheptulose 1,7-bisphosphate D-glyceraldehyde-3-phosphate-lyase, EC 4.1.2.13
   Sedoheptulose 1,7-bisphosphate <-> Dihydroxyacetone phosphate + D-Erythrose 4-phosphate  (cytosol)
   Genes: CCO88_RS06395
   MetaNetX MNXR2186

2. Transaldolase, EC 2.2.1.2
   Glyceraldehyde 3-phosphate + Sedoheptulose 7-phosphate <-> D-Erythrose 4-phosphate + D-Fructose 6-phosphate  (cytosol)
   Genes: 887308.3.1577_41.peg
   KEGG R01827; MetaNetX MNXR104715

3. Transketolase, EC 2.2.1.1
   D-Erythrose 4-phosphate + D-xylulose 5-phosphate(2-) <-> D-Fructose 6-phosphate + Glyceraldehyde 3-phosphate  (cytosol)
   Genes: 887308.3.1308_42.peg
   KEGG R01830; MetaNetX MNXR104869

4. D-xylulose-5-phosphate:thiamin diphosphate glycolaldehydetransferase
   H+ + Thiamine diphosphate + D-xylulose 5-phosphate(2-) <-> alpha,beta-Dihydroxyethyl-ThDP + Glyceraldehyde 3-phosphate  (cytosol)
   Genes: WP_002839687.1

5. Transketolase, EC 2.2.1.1
   alpha-D-Ribose 5-phosphate + D-xylulose 5-phosphate(2-) <-> Glyceraldehyde 3-phosphate + Sedoheptulose 7-phosphate  (cytosol)
   Genes: 887308.3.1308_42.peg
   MetaNetX MNXR104868

6. Phosphoribosylpyrophosphate Synthetase, EC 2.7.6.1
   ATP + alpha-D-Ribose 5-phosphate <-> AMP + H+ + 5-Phospho-alpha-D-ribose 1-diphosphate  (cytosol)
   Genes: CCO88_RS02780 or WP_002839298.1
   MetaNetX MNXR103215

7. Ribose-5-Phosphate Isomerase, EC 5.3.1.6
   alpha-D-Ribose 5-phosphate <-> D-ribulose 5-phosphate(2-)  (cytosol)
   Genes: 887308.3.564_40.peg
   MetaNetX MNXR104084

8. Ribulose 5-Phosphate 3-Epimerase, EC 5.1.3.1
   D-ribulose 5-phosphate(2-) <-> D-xylulose 5-phosphate(2-)  (cytosol)
   Genes: (CCO88_RS04945 or rpe [WP_002783571.1]) or (CCO88_RS06160 or WP_002839740.1)
   KEGG R01529; MetaNetX MNXR104083

Genes: CCO88_RS06395, CCO88_RS02780, WP_002839298.1, CCO88_RS04945, rpe, CCO88_RS06160, WP_002839740.1, 887308.3.564_40.peg, 887308.3.1577_41.peg, WP_002839687.1, 887308.3.1308_42.peg